# Biosynthesis of amino acids - Candidatus Uabimicrobium helgolandensis
KEGG pathway uhl01230
Organism: Candidatus Uabimicrobium helgolandensis (Prokaryotes > Bacteria > Planctomycetota > Uabimicrobium)
Genes are placed on KEGG's reference pathway by orthology. The organism may not use every step.
Class: Pathway map

This map presents a modular architecture of the biosynthesis pathways of twenty amino acids, which may be viewed as consisting of the core part and its extensions. The core part is the KEGG module for conversion of three-carbon compounds from glyceraldehyde-3P to pyruvate, together with the pathways around serine and glycine. This KEGG module is the most conserved one in the KEGG MODULE database and is found in almost all the completely sequenced genomes. The extensions are the pathways containing the reaction modules RM001, RM033, RM032, and RM002 for biosynthesis of branched-chain amino acids (left) and basic amino acids (bottom), and the pathways for biosynthesis of histidine and aromatic amino acids (top right). It is interesting to note that the so-called essential amino acids that cannot be synthesized in human and other organisms generally appear in these extensions. Furthermore, the bottom extension of basic amino acids appears to be most divergent containing multiple pathways for lysine biosynthesis and multiple gene sets for arginine biosynthesis.

Tryptophan biosynthesis, chorismate => tryptophan (module M00023, complete in this genome):
1) Chorismate => Anthranilate. Chorismate + Ammonia <=> Anthranilate + Pyruvate + H2O (R00985, EC 4.1.3.27). Catalysed by anthranilate synthase component I: UABHE_001459; anthranilate synthase component II: UABHE_001460. Alternatively: Chorismate + L-Glutamine <=> Anthranilate + Pyruvate + L-Glutamate (R00986, EC 4.1.3.27). Catalysed by anthranilate synthase component I: UABHE_001459; anthranilate synthase component II: UABHE_001460.
2) Anthranilate => N-(5-Phospho-D-ribosyl)anthranilate. N-(5-Phospho-D-ribosyl)anthranilate + Diphosphate <=> Anthranilate + 5-Phospho-alpha-D-ribose 1-diphosphate (R01073, EC 2.4.2.18). Catalysed by anthranilate phosphoribosyltransferase: trpD (UABHE_001461).
3) N-(5-Phospho-D-ribosyl)anthranilate <=> 1-(2-Carboxyphenylamino)-1-deoxy-D-ribulose 5-phosphate (R03509, EC 5.3.1.24). Catalysed by phosphoribosylanthranilate isomerase: UABHE_001463.
4) 1-(2-Carboxyphenylamino)-1-deoxy-D-ribulose 5-phosphate => Indoleglycerol phosphate. 1-(2-Carboxyphenylamino)-1-deoxy-D-ribulose 5-phosphate <=> Indoleglycerol phosphate + CO2 + H2O (R03508, EC 4.1.1.48). Catalysed by indole-3-glycerol phosphate synthase: trpC (UABHE_001462).
5) Indoleglycerol phosphate => L-Tryptophan. L-Serine + Indoleglycerol phosphate <=> L-Tryptophan + D-Glyceraldehyde 3-phosphate + H2O (R02722, EC 4.2.1.20). Catalysed by tryptophan synthase alpha chain: trpA (UABHE_001465); tryptophan synthase beta chain: trpB (UABHE_001464).

Glycolysis, core module involving three-carbon compounds (module M00002, complete in this genome):
1) Glycerone phosphate <=> D-Glyceraldehyde 3-phosphate. D-Glyceraldehyde 3-phosphate <=> Glycerone phosphate (R01015, EC 5.3.1.1). Catalysed by triosephosphate isomerase (TIM): tpiA (UABHE_005587).
2) D-Glyceraldehyde 3-phosphate <=> 3-Phospho-D-glyceroyl phosphate. D-Glyceraldehyde 3-phosphate + Orthophosphate + NAD+ <=> 3-Phospho-D-glyceroyl phosphate + NADH + H+ (R01061, EC 1.2.1.12). Catalysed by glyceraldehyde 3-phosphate dehydrogenase (phosphorylating): gap (UABHE_006711).
3) 3-Phospho-D-glyceroyl phosphate <=> 3-Phospho-D-glycerate. ATP + 3-Phospho-D-glycerate <=> ADP + 3-Phospho-D-glyceroyl phosphate (R01512, EC 2.7.2.3). Catalysed by phosphoglycerate kinase: pgk (UABHE_001762).
4) 3-Phospho-D-glycerate <=> 2-Phospho-D-glycerate. 2-Phospho-D-glycerate <=> 3-Phospho-D-glycerate (R01518, EC 5.4.2.11, 5.4.2.12). Catalysed by 2,3-bisphosphoglycerate-dependent phosphoglycerate mutase: UABHE_004051; 2,3-bisphosphoglycerate-independent phosphoglycerate mutase: gpmI (UABHE_001670).
5) 2-Phospho-D-glycerate <=> Phosphoenolpyruvate. 2-Phospho-D-glycerate <=> Phosphoenolpyruvate + H2O (R00658, EC 4.2.1.11). Catalysed by enolase 1/2/3: eno (UABHE_001859).
6) Phosphoenolpyruvate => Pyruvate. ATP + Pyruvate <=> ADP + Phosphoenolpyruvate (R00200, EC 2.7.1.40). Catalysed by pyruvate kinase: pyk (UABHE_000485).

Lysine biosynthesis, mediated by LysW, 2-aminoadipate => lysine (module M00031, complete in this genome):
1) L-2-Aminoadipate => LysW-gamma-L-alpha-aminoadipate. L-2-Aminoadipate + alpha-Aminoadipate carrier protein LysW + ATP <=> LysW-gamma-L-alpha-aminoadipate + ADP + Orthophosphate (R09775, EC 6.3.2.43). Catalysed by [lysine-biosynthesis-protein LysW]---L-2-aminoadipate ligase: lysX (UABHE_006757).
2) LysW-gamma-L-alpha-aminoadipate => LysW-gamma-L-alpha-aminoadipyl 6-phosphate. LysW-gamma-L-alpha-aminoadipate + ATP <=> LysW-gamma-L-alpha-aminoadipyl 6-phosphate + ADP (R09776, EC 2.7.2.17). Catalysed by [amino group carrier protein]-L-2-aminoadipate/L-glutamate 6-kinase: UABHE_006759.
3) LysW-gamma-L-alpha-aminoadipyl 6-phosphate => LysW-gamma-L-alpha-aminoadipate 6-semialdehyde. LysW-gamma-L-alpha-aminoadipyl 6-phosphate + NADPH + H+ <=> LysW-gamma-L-alpha-aminoadipate 6-semialdehyde + NADP+ + Orthophosphate (R09777, EC 1.2.1.103). Catalysed by [amino group carrier protein]-6-phospho-L-2-aminoadipate/5-phospho-L-glutamate reductase: argC (UABHE_006758).
4) LysW-gamma-L-alpha-aminoadipate 6-semialdehyde => LysW-gamma-L-lysine. LysW-gamma-L-alpha-aminoadipate 6-semialdehyde + L-Glutamate <=> LysW-gamma-L-lysine + 2-Oxoglutarate (R09778, EC 2.6.1.118). Catalysed by [amino-group carrier protein]-gamma-(L-lysyl/L-ornithyl)-L-glutamate aminotransferase: UABHE_006760.
5) LysW-gamma-L-lysine => L-Lysine. LysW-gamma-L-lysine + H2O <=> L-Lysine + alpha-Aminoadipate carrier protein LysW (R09779, EC 3.5.1.130). Catalysed by [amino group carrier protein]-lysine/ornithine hydrolase: UABHE_006762.

Pentose phosphate pathway, non-oxidative phase, fructose-6P => ribose-5P (module M00007, complete in this genome):
1) D-Fructose 6-phosphate + D-Glyceraldehyde 3-phosphate <=> D-Erythrose 4-phosphate + D-Xylulose 5-phosphate (R01067, EC 2.2.1.1). Catalysed by transketolase: tkt (UABHE_002123).
2) D-Erythrose 4-phosphate + D-Fructose 6-phosphate <=> Sedoheptulose 7-phosphate + D-Glyceraldehyde 3-phosphate. Sedoheptulose 7-phosphate + D-Glyceraldehyde 3-phosphate <=> D-Erythrose 4-phosphate + D-Fructose 6-phosphate (R08575, EC 2.2.1.2). Catalysed by transaldolase: tal (UABHE_000885); transaldolase / glucose-6-phosphate isomerase: UABHE_000884.
3) Sedoheptulose 7-phosphate + D-Glyceraldehyde 3-phosphate <=> D-Ribose 5-phosphate + D-Xylulose 5-phosphate (R01641, EC 2.2.1.1). Catalysed by transketolase: tkt.
4) D-Xylulose 5-phosphate <=> D-Ribulose 5-phosphate. D-Ribulose 5-phosphate <=> D-Xylulose 5-phosphate (R01529, EC 5.1.3.1). Catalysed by ribulose-phosphate 3-epimerase: rpe (UABHE_002025).
5) D-Ribulose 5-phosphate <=> D-Ribose 5-phosphate. D-Ribose 5-phosphate <=> D-Ribulose 5-phosphate (R01056, EC 5.3.1.6). Catalysed by ribose 5-phosphate isomerase A: rpiA (UABHE_000898); ribose 5-phosphate isomerase B: rpiB (UABHE_005410).

Citrate cycle, first carbon oxidation, oxaloacetate => 2-oxoglutarate (module M00010, complete in this genome):
1) Oxaloacetate + Acetyl-CoA => Citrate. Citrate + CoA <=> Acetyl-CoA + H2O + Oxaloacetate (R00351, EC 2.3.3.1). Catalysed by citrate synthase: UABHE_005680.
2) Citrate => Isocitrate. Citrate <=> cis-Aconitate + H2O (R01325, EC 4.2.1.3). Catalysed by aconitate hydratase 2 / 2-methylisocitrate dehydratase: UABHE_006181. Then: Isocitrate <=> cis-Aconitate + H2O (R01900, EC 4.2.1.3). Catalysed by aconitate hydratase 2 / 2-methylisocitrate dehydratase: UABHE_006181. Alternatively: Citrate <=> Isocitrate (R01324, EC 4.2.1.3). Catalysed by aconitate hydratase 2 / 2-methylisocitrate dehydratase: UABHE_006181.
3) Isocitrate => 2-Oxoglutarate. Isocitrate + NADP+ <=> Oxalosuccinate + NADPH + H+ (R01899, EC 1.1.1.42). Catalysed by isocitrate dehydrogenase: UABHE_003562. Then: Oxalosuccinate <=> 2-Oxoglutarate + CO2 (R00268, EC 1.1.1.42). Catalysed by isocitrate dehydrogenase: UABHE_003562. Alternatively: Isocitrate + NADP+ <=> 2-Oxoglutarate + CO2 + NADPH + H+ (R00267, EC 1.1.1.42). Catalysed by isocitrate dehydrogenase: UABHE_003562.

Pentose phosphate pathway, archaea, fructose-6P => ribose-5P (module M00580, complete in this genome):
1) D-Fructose 6-phosphate <=> D-arabino-Hex-3-ulose 6-phosphate. D-arabino-Hex-3-ulose 6-phosphate <=> D-Fructose 6-phosphate (R05339, EC 5.3.1.27). Catalysed by 3-hexulose-6-phosphate synthase / 6-phospho-3-hexuloisomerase: UABHE_006306.
2) D-arabino-Hex-3-ulose 6-phosphate <=> D-Ribulose 5-phosphate. D-Ribulose 5-phosphate + Formaldehyde <=> D-arabino-Hex-3-ulose 6-phosphate (R05338, EC 4.1.2.43). Catalysed by 3-hexulose-6-phosphate synthase / 6-phospho-3-hexuloisomerase: UABHE_006306.
3) D-Ribulose 5-phosphate <=> D-Ribose 5-phosphate. Reaction R01056 (rpiA, rpiB), as in step 5 of module M00007.

Cysteine biosynthesis, homocysteine + serine => cysteine (module M00338, complete in this genome):
1) L-Serine + L-Homocysteine => L-Cystathionine. L-Serine + L-Homocysteine <=> L-Cystathionine + H2O (R01290, EC 4.2.1.22). Catalysed by cystathionine beta-synthase: UABHE_000620.
2) L-Cystathionine => L-Cysteine. L-Cystathionine + H2O <=> L-Cysteine + Ammonia + 2-Oxobutanoate (R01001, EC 4.4.1.1). Catalysed by cystathionine gamma-lyase: UABHE_000621.

Shikimate pathway, phosphoenolpyruvate + erythrose-4P => chorismate (module M00022, partly present):
1) Phosphoenolpyruvate + D-Erythrose 4-phosphate => 2-Dehydro-3-deoxy-D-arabino-heptonate 7-phosphate. Phosphoenolpyruvate + D-Erythrose 4-phosphate + H2O <=> 2-Dehydro-3-deoxy-D-arabino-heptonate 7-phosphate + Orthophosphate (R01826, EC 2.5.1.54). Catalysed by 3-deoxy-7-phosphoheptulonate synthase: UABHE_001466, aroF (UABHE_005400).
2) 2-Dehydro-3-deoxy-D-arabino-heptonate 7-phosphate => 3-Dehydroquinate. 2-Dehydro-3-deoxy-D-arabino-heptonate 7-phosphate <=> 3-Dehydroquinate + Orthophosphate (R03083, EC 4.2.3.4). Catalysed by 3-dehydroquinate synthase: UABHE_001038, aroB (UABHE_005121).
3) 3-Dehydroquinate => 3-Dehydroshikimate. 3-Dehydroquinate <=> 3-Dehydroshikimate + H2O (R03084, EC 4.2.1.10). Catalysed by 3-dehydroquinate dehydratase II: aroQ (UABHE_005120).
4) 3-Dehydroshikimate => Shikimate. Reaction R02413. No gene is listed for this step.
5) Shikimate => Shikimate 3-phosphate. ATP + Shikimate <=> ADP + Shikimate 3-phosphate (R02412, EC 2.7.1.71). Catalysed by shikimate kinase: UABHE_003100.
6) Shikimate 3-phosphate => 5-O-(1-Carboxyvinyl)-3-phosphoshikimate. Phosphoenolpyruvate + Shikimate 3-phosphate <=> Orthophosphate + 5-O-(1-Carboxyvinyl)-3-phosphoshikimate (R03460, EC 2.5.1.19). Catalysed by 3-phosphoshikimate 1-carboxyvinyltransferase: aroA (UABHE_005598).
7) 5-O-(1-Carboxyvinyl)-3-phosphoshikimate => Chorismate. 5-O-(1-Carboxyvinyl)-3-phosphoshikimate <=> Chorismate + Orthophosphate (R01714, EC 4.2.3.5). Catalysed by chorismate synthase: aroC (UABHE_006689).

Formaldehyde assimilation, ribulose monophosphate pathway (module M00345, partly present):
1) D-Ribulose 5-phosphate + Formaldehyde <=> D-arabino-Hex-3-ulose 6-phosphate. Reaction R05338 (UABHE_006306), as in step 2 of module M00580.
2) D-arabino-Hex-3-ulose 6-phosphate <=> D-Fructose 6-phosphate. Reaction R05339 (UABHE_006306), as in step 1 of module M00580.
3) D-Fructose 6-phosphate <=> D-Fructose 1,6-bisphosphate. ATP + D-Fructose 6-phosphate <=> ADP + D-Fructose 1,6-bisphosphate (R00756, EC 2.7.1.11). Catalysed by ATP-dependent phosphofructokinase / diphosphate-dependent phosphofructokinase: UABHE_001052, UABHE_001517, UABHE_005863.
4) D-Fructose 1,6-bisphosphate <=> D-Glyceraldehyde 3-phosphate. D-Fructose 1,6-bisphosphate <=> Glycerone phosphate + D-Glyceraldehyde 3-phosphate (R01068, EC 4.1.2.13). Catalysed by fructose-bisphosphate aldolase, class I: UABHE_002359.

Ornithine biosynthesis, mediated by LysW, glutamate => ornithine (module M00763, partly present):
1) L-Glutamate => LysW-L-glutamate. Reaction R10929. No gene is listed for this step.
2) LysW-L-glutamate => LysW-L-glutamyl 5-phosphate. LysW-L-glutamate + ATP <=> LysW-L-glutamyl 5-phosphate + ADP (R10930, EC 2.7.2.19). Catalysed by [amino group carrier protein]-L-2-aminoadipate/L-glutamate 6-kinase: UABHE_006759.
3) LysW-L-glutamyl 5-phosphate => LysW-L-glutamate 5-semialdehyde. LysW-L-glutamyl 5-phosphate + NADPH + H+ <=> LysW-L-glutamate 5-semialdehyde + NADP+ + Orthophosphate (R10931, EC 1.2.1.106). Catalysed by [amino group carrier protein]-6-phospho-L-2-aminoadipate/5-phospho-L-glutamate reductase: argC.
4) LysW-L-glutamate 5-semialdehyde => LysW-L-ornithine. LysW-L-glutamate 5-semialdehyde + L-Glutamate <=> LysW-L-ornithine + 2-Oxoglutarate (R10932, EC 2.6.1.-). Catalysed by [amino-group carrier protein]-gamma-(L-lysyl/L-ornithyl)-L-glutamate aminotransferase: UABHE_006760.
5) LysW-L-ornithine => L-Ornithine. LysW-L-ornithine + H2O <=> L-Ornithine + alpha-Aminoadipate carrier protein LysW (R10933, EC 3.5.1.132). Catalysed by [amino group carrier protein]-lysine/ornithine hydrolase: UABHE_006762.

Phenylalanine biosynthesis, chorismate => phenylpyruvate => phenylalanine (module M00024, partly present):
1) Chorismate <=> Prephenate (R01715, EC 5.4.99.5). Catalysed by chorismate mutase: UABHE_005457.
2) Prephenate => Phenylpyruvate. Prephenate <=> Phenylpyruvate + H2O + CO2 (R01373, EC 4.2.1.51, 4.2.1.91). Catalysed by cyclohexadienyl dehydratase: UABHE_006547.
3) Phenylpyruvate => L-Phenylalanine. L-Phenylalanine + 2-Oxoglutarate <=> Phenylpyruvate + L-Glutamate (R00694, EC 2.6.1.1, 2.6.1.9). Catalysed by aspartate aminotransferase: UABHE_000195, UABHE_001519, UABHE_002055; histidinol-phosphate aminotransferase: hisC (UABHE_004962).

Serine biosynthesis, glycerate-3P => serine (module M00020, partly present):
1) 3-Phospho-D-glycerate <=> 3-Phosphonooxypyruvate. 3-Phospho-D-glycerate + NAD+ <=> 3-Phosphonooxypyruvate + NADH + H+ (R01513, EC 1.1.1.95). Catalysed by D-3-phosphoglycerate dehydrogenase / 2-oxoglutarate reductase: UABHE_004648.
2) 3-Phosphonooxypyruvate <=> O-Phospho-L-serine. O-Phospho-L-serine + 2-Oxoglutarate <=> 3-Phosphonooxypyruvate + L-Glutamate (R04173, EC 2.6.1.52). Catalysed by phosphoserine aminotransferase: serC (UABHE_005558).
3) O-Phospho-L-serine => L-Serine. Reaction R00582. No gene is listed for this step.

Further reactions:
* Pyruvate => (S)-2-Acetolactate. (S)-2-Acetolactate + CO2 <=> 2 Pyruvate (R00226, EC 2.2.1.6). Catalysed by acetolactate synthase I/II/III large subunit: UABHE_002092, UABHE_004963.
* 3-Methyl-2-oxobutanoic acid <=> L-Valine. L-Valine + 2-Oxoglutarate <=> 3-Methyl-2-oxobutanoic acid + L-Glutamate (R01214, EC 2.6.1.42). Catalysed by branched-chain amino acid aminotransferase: UABHE_005418.
* 2-Oxobutanoate => (S)-2-Aceto-2-hydroxybutanoate. Pyruvate + 2-Oxobutanoate <=> (S)-2-Aceto-2-hydroxybutanoate + CO2 (R08648, EC 2.2.1.6). Catalysed by acetolactate synthase I/II/III large subunit: UABHE_002092, UABHE_004963.
* (S)-3-Methyl-2-oxopentanoic acid <=> L-Isoleucine. L-Isoleucine + 2-Oxoglutarate <=> (S)-3-Methyl-2-oxopentanoic acid + L-Glutamate (R02199, EC 2.6.1.42). Catalysed by branched-chain amino acid aminotransferase: UABHE_005418.
* L-Aspartate 4-semialdehyde => (2S,4S)-4-Hydroxy-2,3,4,5-tetrahydrodipicolinate. L-Aspartate 4-semialdehyde + Pyruvate <=> (2S,4S)-4-Hydroxy-2,3,4,5-tetrahydrodipicolinate + H2O (R10147, EC 4.3.3.7). Catalysed by 4-hydroxy-tetrahydrodipicolinate synthase: hpaI (UABHE_003952).
* meso-2,6-Diaminoheptanedioate => L-Lysine. meso-2,6-Diaminoheptanedioate <=> L-Lysine + CO2 (R00451, EC 4.1.1.20). Catalysed by diaminopimelate decarboxylase: UABHE_004228, lysA (UABHE_005189).
* N-Succinyl-LL-2,6-diaminoheptanedioate => LL-2,6-Diaminoheptanedioate. N-Succinyl-LL-2,6-diaminoheptanedioate + H2O <=> Succinate + LL-2,6-Diaminoheptanedioate (R02734, EC 3.5.1.18). Catalysed by succinyl-diaminopimelate desuccinylase: UABHE_002309.
* L-Homoserine => O-Phospho-L-homoserine. ATP + L-Homoserine <=> ADP + O-Phospho-L-homoserine (R01771, EC 2.7.1.39). Catalysed by homoserine kinase type II: UABHE_000559.
* L-Cystathionine => L-Homocysteine. L-Cystathionine + H2O <=> L-Homocysteine + Ammonia + Pyruvate (R01286, EC 4.4.1.13). Catalysed by cysteine-S-conjugate beta-lyase: UABHE_002373.
* L-Homocysteine => L-Methionine. 5-Methyltetrahydrofolate + L-Homocysteine <=> Tetrahydrofolate + L-Methionine (R00946, EC 2.1.1.13). Catalysed by 5-methyltetrahydrofolate--homocysteine methyltransferase: metH (UABHE_005475).
* N-Acetylornithine + Carbamoyl phosphate => N-Acetyl-L-citrulline. Carbamoyl phosphate + N-Acetylornithine <=> Orthophosphate + N-Acetyl-L-citrulline (R07245, EC 2.1.3.9). Catalysed by N-acetylornithine carbamoyltransferase: UABHE_003116.
* N-(L-Arginino)succinate => L-Arginine + Fumarate. N-(L-Arginino)succinate <=> Fumarate + L-Arginine (R01086, EC 4.3.2.1). Catalysed by argininosuccinate lyase: UABHE_004572.
* L-Threonine => 2-Oxobutanoate. L-Threonine <=> 2-Oxobutanoate + Ammonia (R00996, EC 4.3.1.19). Catalysed by threonine dehydratase: UABHE_001449.
* L-Methionine => S-Adenosyl-L-methionine. Orthophosphate + Diphosphate + S-Adenosyl-L-methionine <=> ATP + L-Methionine + H2O (R00177, EC 2.5.1.6). Catalysed by S-adenosylmethionine synthetase: metK (UABHE_005545).
* L-Arginine => L-Ornithine + Urea. L-Arginine + H2O <=> L-Ornithine + Urea (R00551, EC 3.5.3.1). Catalysed by arginase: rocF (UABHE_002129).
* Homoisocitrate => 2-Oxoadipate. Homoisocitrate + NAD+ <=> 2-Oxoadipate + CO2 + NADH + H+ (R01934, EC 1.1.1.87). Catalysed by methanogen homoisocitrate dehydrogenase: UABHE_005674.
* O-Phospho-L-homoserine => L-Threonine. O-Phospho-L-homoserine + H2O <=> L-Threonine + Orthophosphate (R01466, EC 4.2.3.1). Catalysed by threonine synthase: thrC (UABHE_000752).
* (R)-2-Methylmalate => 2-Methylmaleate. (R)-2-Methylmalate <=> 2-Methylmaleate + H2O (R03896, EC 4.2.1.35). Catalysed by 3-isopropylmalate/(R)-2-methylmalate dehydratase large subunit: lysF (UABHE_005666).
* 2-Methylmaleate => D-erythro-3-Methylmalate. 2-Methylmaleate + H2O <=> D-erythro-3-Methylmalate (R03898, EC 4.2.1.35). Catalysed by 3-isopropylmalate/(R)-2-methylmalate dehydratase large subunit: lysF.
* D-erythro-3-Methylmalate => 2-Oxobutanoate. 2-Oxobutanoate + CO2 + NADH + H+ <=> D-erythro-3-Methylmalate + NAD+ (R00994, EC 1.1.1.85). Catalysed by 3-isopropylmalate dehydrogenase: UABHE_000773.
* 3-(4-Hydroxyphenyl)pyruvate => L-Tyrosine. L-Tyrosine + 2-Oxoglutarate <=> 3-(4-Hydroxyphenyl)pyruvate + L-Glutamate (R00734, EC 2.6.1.1, 2.6.1.9). Catalysed by aspartate aminotransferase: UABHE_000195, UABHE_001519, UABHE_002055; histidinol-phosphate aminotransferase: hisC.
* L-Arogenate => L-Phenylalanine. L-Arogenate <=> L-Phenylalanine + H2O + CO2 (R00691, EC 4.2.1.51, 4.2.1.91). Catalysed by cyclohexadienyl dehydratase: UABHE_006547.
* D-Ribose 5-phosphate => 5-Phospho-alpha-D-ribose 1-diphosphate. ATP + D-Ribose 5-phosphate <=> AMP + 5-Phospho-alpha-D-ribose 1-diphosphate (R01049, EC 2.7.6.1). Catalysed by ribose-phosphate pyrophosphokinase: UABHE_002600.
* 3-(Imidazol-4-yl)-2-oxopropyl phosphate => L-Histidinol phosphate. L-Histidinol phosphate + 2-Oxoglutarate <=> 3-(Imidazol-4-yl)-2-oxopropyl phosphate + L-Glutamate (R03243, EC 2.6.1.9). Catalysed by histidinol-phosphate aminotransferase: hisC.
* alpha-Isopropylmalate => (2R,3S)-3-Isopropylmalate. (2R,3S)-3-Isopropylmalate <=> alpha-Isopropylmalate (R10170, EC 4.2.1.33). Catalysed by 3-isopropylmalate/(R)-2-methylmalate dehydratase large subunit: lysF.
* (2R,3S)-3-Isopropylmalate => 4-Methyl-2-oxopentanoate. (2R,3S)-3-Isopropylmalate + NAD+ <=> 4-Methyl-2-oxopentanoate + CO2 + NADH + H+ (R10052, EC 1.1.1.85). Catalysed by 3-isopropylmalate dehydrogenase: UABHE_000773.
* L-Aspartate <=> Oxaloacetate. L-Aspartate + 2-Oxoglutarate <=> Oxaloacetate + L-Glutamate (R00355, EC 2.6.1.1). Catalysed by aspartate aminotransferase: UABHE_000195, UABHE_001519, UABHE_002055.
* L-Aspartate => L-Asparagine. ATP + L-Aspartate + L-Glutamine + H2O <=> AMP + Diphosphate + L-Asparagine + L-Glutamate (R00578, EC 6.3.5.4). Catalysed by asparagine synthase (glutamine-hydrolysing): asnB (UABHE_001103), asnB (UABHE_001827).
* L-Glutamine => L-Glutamate. 2 L-Glutamate + NADP+ <=> L-Glutamine + 2-Oxoglutarate + NADPH + H+ (R00114, EC 1.4.1.13). Catalysed by glutamate synthase (NADPH) small chain: UABHE_004153.
* L-Threonine <=> Glycine. L-Threonine <=> Glycine + Acetaldehyde (R00751, EC 4.1.2.48). Catalysed by threonine aldolase: ltaE (UABHE_002119).
* Glycine <=> L-Serine. 5,10-Methylenetetrahydrofolate + Glycine + H2O <=> Tetrahydrofolate + L-Serine (R00945, EC 2.1.2.1). Catalysed by glycine hydroxymethyltransferase: glyA (UABHE_005186).
* L-Serine => Pyruvate. L-Serine <=> Pyruvate + Ammonia (R00220, EC 4.3.1.19). Catalysed by threonine dehydratase: UABHE_001449.
* 2-Oxoglutarate <=> L-Glutamate. L-Alanine + 2-Oxoglutarate <=> Pyruvate + L-Glutamate (R00258, EC 2.6.1.2). Catalysed by alanine-synthesizing transaminase: UABHE_001873.
* L-Leucine <=> 4-Methyl-2-oxopentanoate. L-Leucine + 2-Oxoglutarate <=> 4-Methyl-2-oxopentanoate + L-Glutamate (R01090, EC 2.6.1.42). Catalysed by branched-chain amino acid aminotransferase: UABHE_005418.

Modules complete in this genome:
* Tryptophan biosynthesis, chorismate => tryptophan (M00023)
* Lysine biosynthesis, mediated by LysW, 2-aminoadipate => lysine (M00031)
* Cysteine biosynthesis, homocysteine + serine => cysteine (M00338)
* Citrate cycle, first carbon oxidation, oxaloacetate => 2-oxoglutarate (M00010)
* Glycolysis, core module involving three-carbon compounds (M00002)
* PRPP biosynthesis, ribose-5P => PRPP (M00005)
* Pentose phosphate pathway, non-oxidative phase, fructose-6P => ribose-5P (M00007)
* Pentose phosphate pathway, archaea, fructose-6P => ribose-5P (M00580)
